One subsystem of iMA945 (opencobra/m_model_collection), a genome-scale metabolic model of an organism or community that the file does not name: 3 reactions.
The model file names no subsystems; reactions are grouped by the subsystem or pathway that their identifiers have in BiGG, VMH, KEGG or MetaCyc, so a group may be only a fragment of its pathway.

reaction | equation | compartment | EC | gene rule | PMID
5-Deoxy-glucuranate isomerase | C16737 => C06892 | cytoplasm | - | - | -
ATP:5-dehydro-2-deoxy-D-gluconate 6-phosphotransferase | atp + C06892 => adp + C06893 | cytoplasm | - | - | -
2-Deoxy-5-keto-D-gluconic acid 6-phosphate Dihydroxyacetone phosphate-lyase | C06893 => msa + dhap | cytoplasm | - | - | -

Subsystem: Inositol phosphate metabolism